One subsystem of 682147.3 (emmamglass/bacterialvaginosis_interactions), a genome-scale metabolic model of Gardnerella vaginalis AMD: 3 reactions and 3 genes.
The model file names no subsystems; reactions are grouped by the subsystem or pathway that their identifiers have in BiGG, VMH, KEGG or MetaCyc, so a group may be only a fragment of its pathway.
Identifiers like gva:HMPREF0424_0624 are KEGG genes, often of other species, which seem to stand in for this genome's matching genes.

- Phosphate + Acetyl-CoA <-> Acetylphosphate + CoA in the cytosol. Acetyl-Coa:Phosphate Acetyltransferase (EC 2.3.1.8), encoded by gva:HMPREF0424_0624.
- ATP + Acetate <-> ADP + Acetylphosphate in the cytosol. Acetate Kinase (Ec:2.7.2.1) (EC 2.7.2.15), encoded by gva:HMPREF0424_0623 or efc:EFAU004_02510.
- Cysteamine + O2 <-> Hypotaurine + H+ in the cytosol. Cysteamine:oxygen oxidoreductase (EC 1.13.11.19), no gene assigned.

Subsystem: Taurine and hypotaurine metabolism